Generic genome-scale metabolic model of Homo sapiens (QuantitativeBiology/ai-hackathon-humangem): Fatty acid biosynthesis (unsaturated)
Organism: Homo sapiens
32 reactions and 15 genes.

- H+ + malonyl-CoA + oleoyl-CoA → 3-oxo-11-cis-eicosenoyl-CoA + CO2 + CoA in the cytosol. very-long-chain 3-oxoacyl-CoA synthase (malonyl-CoA) (EC 2.3.1.199), encoded by ELOVL5 or ELOVL1 or ELOVL4 or ELOVL3 or ELOVL7 or ELOVL6 or ELOVL2. PMID 10970790. Rhea 36511; MetaNetX MNXR103830.
- 3-oxo-11-cis-eicosenoyl-CoA + H+ + NADPH → 3(S)-hydroxy-11-cis-eicosenoyl-CoA + NADP+ in the cytosol. hydroxysteroid 17-beta dehydrogenase (3-oxo-11-cis-eicosenoyl-CoA) (EC 1.1.1.330), encoded by HSD17B12. PMID 10970790. MetaNetX MNXR103833.
- 3(S)-hydroxy-11-cis-eicosenoyl-CoA → H2O + trans,cis-2,11-eicosadienoyl-CoA in the cytosol. very-long-chain (3R)-3-hydroxyacyl-CoA dehydratase (EC 4.2.1.134), encoded by HACD3 or HIGD2A or HACD1 or HACD4 or HACD2. PMID 10970790. MetaNetX MNXR103834.
- H+ + NADPH + trans,cis-2,11-eicosadienoyl-CoA → (11Z)-eicosenoyl-CoA + NADP+ in the cytosol. very-long-chain enoyl-CoA reductase (trans,cis-2,11-eicosadienoyl-CoA) (EC 1.3.1.93), encoded by TECR or TECRL. PMID 10970790. MetaNetX MNXR103835.
- (11Z)-eicosenoyl-CoA + H+ + malonyl-CoA → 3-oxo-13cis-docosenoyl-CoA + CO2 + CoA in the cytosol. very-long-chain 3-oxoacyl-CoA synthase ((11Z)-eicosenoyl-CoA) (EC 2.3.1.199), encoded by ELOVL5 or ELOVL1 or ELOVL4 or ELOVL3 or ELOVL7 or ELOVL6 or ELOVL2. PMID 10970790. MetaNetX MNXR103831.
- 3-oxo-13cis-docosenoyl-CoA + H+ + NADPH → 3(S)-hydroxy-13-cis-docosenoyl-CoA + NADP+ in the cytosol. hydroxysteroid 17-beta dehydrogenase (3-oxo-13cis-docosenoyl-CoA) (EC 1.1.1.330), encoded by HSD17B12. PMID 10970790. MetaNetX MNXR103836.
- 3(S)-hydroxy-13-cis-docosenoyl-CoA → H2O + trans,cis-2,13-docosadienoyl-CoA in the cytosol. very-long-chain (3R)-3-hydroxyacyl-CoA dehydratase (EC 4.2.1.134), encoded by HACD3 or HIGD2A or HACD1 or HACD4 or HACD2. PMID 10970790. MetaNetX MNXR103837.
- H+ + NADPH + trans,cis-2,13-docosadienoyl-CoA → (13Z)-docosenoyl-CoA + NADP+ in the cytosol. very-long-chain enoyl-CoA reductase (trans,cis-2,13-docosadienoyl-CoA) (EC 1.3.1.93), encoded by TECR or TECRL. PMID 10970790. MetaNetX MNXR103838.
- (13Z)-docosenoyl-CoA + H+ + malonyl-CoA → 3-oxo-cis-15-tetracosaenoyl-CoA + CO2 + CoA in the cytosol. very-long-chain 3-oxoacyl-CoA synthase ((13Z)-docosenoyl-CoA) (EC 2.3.1.199), encoded by ELOVL5 or ELOVL1 or ELOVL4 or ELOVL3 or ELOVL7 or ELOVL6 or ELOVL2. PMID 10970790. MetaNetX MNXR103832.
- 3-oxo-cis-15-tetracosaenoyl-CoA + H+ + NADPH → 3(S)-hydroxy-cis-15-tetracosaenoyl-CoA + NADP+ in the cytosol. hydroxysteroid 17-beta dehydrogenase (3-oxo-cis-15-tetracosaenoyl-CoA) (EC 1.1.1.330), encoded by HSD17B12. PMID 10970790. MetaNetX MNXR103840.
- 3(S)-hydroxy-cis-15-tetracosaenoyl-CoA → H2O + trans,cis-2,15-tetracosadienoyl-CoA in the cytosol. very-long-chain (3R)-3-hydroxyacyl-CoA dehydratase (3(S)-hydroxy-cis-15...) (EC 4.2.1.134), encoded by HACD3 or HIGD2A or HACD1 or HACD4 or HACD2. PMID 10970790. MetaNetX MNXR103841.
- H+ + NADPH + trans,cis-2,15-tetracosadienoyl-CoA → (15Z)-tetracosenoyl-CoA + NADP+ in the cytosol. very-long-chain enoyl-CoA reductase (trans,cis-2,15-tetracosadienoyl-CoA) (EC 1.3.1.93), encoded by TECR or TECRL. PMID 10970790. MetaNetX MNXR103842.
- (15Z)-tetracosenoyl-CoA + H+ + malonyl-CoA → 3-oxo-hexacosenoyl-CoA + CO2 + CoA in the cytosol. very-long-chain 3-oxoacyl-CoA synthase ((15Z)-tetracosenoyl-CoA) (EC 2.3.1.199), encoded by ELOVL5 or ELOVL1 or ELOVL4 or ELOVL3 or ELOVL7 or ELOVL6 or ELOVL2. PMID 10970790. MetaNetX MNXR205349.
- 3-oxo-hexacosenoyl-CoA + H+ + NADPH → 3(S)-hydroxy-hexacosenoyl-CoA + NADP+ in the cytosol. hydroxysteroid 17-beta dehydrogenase (3-oxo-hexacosenoyl-CoA) (EC 1.1.1.330), encoded by HSD17B12. PMID 10970790.
- 3(S)-hydroxy-hexacosenoyl-CoA → H2O + trans,cis-2,17-hexacosadienoyl-CoA in the cytosol. very-long-chain (3R)-3-hydroxyacyl-CoA dehydratase (EC 4.2.1.134), encoded by HACD3 or HIGD2A or HACD1 or HACD4 or HACD2. PMID 10970790.
- H+ + NADPH + trans,cis-2,17-hexacosadienoyl-CoA → hexacosenoyl-CoA + NADP+ in the cytosol. very-long-chain enoyl-CoA reductase (trans,cis-2,17-hexacosadienoyl-CoA) (EC 1.3.1.93), encoded by TECR or TECRL. PMID 10970790.
- cis-vaccenoyl-CoA + H+ + malonyl-CoA → 3-oxo-13-cis-eicosenoyl-CoA + CO2 + CoA in the cytosol. very-long-chain 3-oxoacyl-CoA synthase (cis-vaccenoyl-CoA) (EC 2.3.1.199), encoded by ELOVL5 or ELOVL1 or ELOVL4 or ELOVL3 or ELOVL7 or ELOVL6 or ELOVL2. PMID 10970790. MetaNetX MNXR158500.
- 3-oxo-13-cis-eicosenoyl-CoA + H+ + NADPH → 3(S)-hydroxy-13-cis-eicosenoyl-CoA + NADP+ in the cytosol. hydroxysteroid 17-beta dehydrogenase (3-oxo-13-cis-eicosenoyl-CoA) (EC 1.1.1.330), encoded by HSD17B12. PMID 10970790.
- 3(S)-hydroxy-13-cis-eicosenoyl-CoA → H2O + trans,cis-2,13-eicosadienoyl-CoA in the cytosol. very-long-chain (3R)-3-hydroxyacyl-CoA dehydratase (EC 4.2.1.134), encoded by HACD3 or HIGD2A or HACD1 or HACD4 or HACD2. PMID 10970790.
- H+ + NADPH + trans,cis-2,13-eicosadienoyl-CoA → (13Z)-eicosenoyl-CoA + NADP+ in the cytosol. very-long-chain enoyl-CoA reductase (trans,cis-2,13-eicosadienoyl-CoA) (EC 1.3.1.93), encoded by TECR or TECRL. PMID 10970790. Rhea 39703; MetaNetX MNXR158503.
- (7Z)-octadecenoyl-CoA + H+ + malonyl-CoA → 3-oxo-9-cis-eicosenoyl-CoA + CO2 + CoA in the cytosol. very-long-chain 3-oxoacyl-CoA synthase ((7Z)-octadecenoyl-CoA) (EC 2.3.1.199), encoded by ELOVL5 or ELOVL1 or ELOVL4 or ELOVL3 or ELOVL7 or ELOVL6 or ELOVL2. PMID 10970790. MetaNetX MNXR158504.
- 3-oxo-9-cis-eicosenoyl-CoA + H+ + NADPH → 3(S)-hydroxy-9-cis-eicosenoyl-CoA + NADP+ in the cytosol. hydroxysteroid 17-beta dehydrogenase (3-oxo-9-cis-eicosenoyl-CoA) (EC 1.1.1.330), encoded by HSD17B12. PMID 10970790. MetaNetX MNXR158505.
- 3(S)-hydroxy-9-cis-eicosenoyl-CoA → H2O + trans,cis-2,9-eicosadienoyl-CoA in the cytosol. very-long-chain (3R)-3-hydroxyacyl-CoA dehydratase (EC 4.2.1.134), encoded by HACD3 or HIGD2A or HACD1 or HACD4 or HACD2. PMID 10970790.
- H+ + NADPH + trans,cis-2,9-eicosadienoyl-CoA → 9-eicosenoyl-CoA + NADP+ in the cytosol. very-long-chain enoyl-CoA reductase (trans,cis-2,9-eicosadienoyl-CoA) (EC 1.3.1.93), encoded by TECR or TECRL. PMID 10970790.
- 9-eicosenoyl-CoA + H+ + malonyl-CoA → 3-oxo-11cis-docosenoyl-CoA + CO2 + CoA in the cytosol. very-long-chain 3-oxoacyl-CoA synthase (9-eicosenoyl-CoA) (EC 2.3.1.199), encoded by ELOVL5 or ELOVL1 or ELOVL4 or ELOVL3 or ELOVL7 or ELOVL6 or ELOVL2. PMID 10970790.
- 3-oxo-11cis-docosenoyl-CoA + H+ + NADPH → 3(S)-hydroxy-11-cis-docosenoyl-CoA + NADP+ in the cytosol. hydroxysteroid 17-beta dehydrogenase (3-oxo-11cis-docosenoyl-CoA) (EC 1.1.1.330), encoded by HSD17B12. PMID 10970790. MetaNetX MNXR158509.
- 3(S)-hydroxy-11-cis-docosenoyl-CoA → H2O + trans,cis-2,11-docosadienoyl-CoA in the cytosol. very-long-chain (3R)-3-hydroxyacyl-CoA dehydratase (EC 4.2.1.134), encoded by HACD3 or HIGD2A or HACD1 or HACD4 or HACD2. PMID 10970790. MetaNetX MNXR158510.
- H+ + NADPH + trans,cis-2,11-docosadienoyl-CoA → (11Z)-docosenoyl-CoA + NADP+ in the cytosol. very-long-chain enoyl-CoA reductase (trans,cis-2,11-docosadienoyl-CoA) (EC 1.3.1.93), encoded by TECR or TECRL. PMID 10970790. MetaNetX MNXR158511.
- (6Z,9Z)-octadecadienoyl-CoA + H+ + malonyl-CoA → 3-oxo-eicosadienoyl-CoA + CO2 + CoA in the cytosol. very-long-chain 3-oxoacyl-CoA synthase ((6Z,9Z)-octadecadienoyl-CoA) (EC 2.3.1.199), encoded by ELOVL5 or ELOVL1 or ELOVL4 or ELOVL3 or ELOVL7 or ELOVL6 or ELOVL2. PMID 10970790.
- 3-oxo-eicosadienoyl-CoA + H+ + NADPH → 3(S)-hydroxy-3-oxo-eicosadienoyl-CoA + NADP+ in the cytosol. hydroxysteroid 17-beta dehydrogenase (3-oxo-eicosadienoyl-CoA) (EC 1.1.1.330), encoded by HSD17B12. PMID 10970790.
- 3(S)-hydroxy-3-oxo-eicosadienoyl-CoA → H2O + trans,cis-2,8,11-eicosatrienoyl-CoA in the cytosol. very-long-chain (3R)-3-hydroxyacyl-CoA dehydratase (EC 4.2.1.134), encoded by HACD3 or HIGD2A or HACD1 or HACD4 or HACD2. PMID 10970790.
- H+ + NADPH + trans,cis-2,8,11-eicosatrienoyl-CoA → (8Z,11Z)-eicosadienoyl-CoA + NADP+ in the cytosol. very-long-chain enoyl-CoA reductase (trans,cis-2,8,11-eicosatrienoyl-CoA) (EC 1.3.1.93), encoded by TECR or TECRL. PMID 10970790.

Genes: ELOVL5, ELOVL1, ELOVL4, ELOVL3, ELOVL7, ELOVL6, ELOVL2, HSD17B12, HACD3, HIGD2A, HACD1, HACD4, HACD2, TECR, TECRL